AB141P03 (celawson87/reverseEcology): Citrate cycle (TCA cycle)
Organism: an organism or community that the file does not name
8 reactions and 8 genes.
The model file names no subsystems; reactions are grouped by the subsystem or pathway that their identifiers have in BiGG, VMH, KEGG or MetaCyc, so a group may be only a fragment of its pathway.

reaction | equation | compartment | EC | gene rule | PMID
Isocitrate:NADP+ oxidoreductase (decarboxylating) | NADP + Isocitrate <=> NADPH + H+ + Oxalosuccinate | cytosol | 1.1.1.42 | AB141P03_CDS_1109 | -
Oxalosuccinate:NADP+ oxidoreductase (decarboxylating) | H+ + Oxalosuccinate => CO2 + 2-Oxoglutarate | cytosol | 1.1.1.42, 4.1.1.- | AB141P03_CDS_1109 | -
(S)-malate:NAD+ oxidoreductase | NAD + L-Malate <=> NADH + Oxaloacetate + H+ | cytosol | 1.1.1.299, 1.1.1.37 | AB141P03_CDS_1108 | -
Citrate oxaloacetate-lyase ((pro-3S)-CH2COO- -> acetyl-CoA) | H2O + Acetyl-CoA + Oxaloacetate => CoA + H+ + Citrate | cytosol | 2.3.3.1, 2.3.3.16, 2.3.3.3 | AB141P03_CDS_700 or AB141P03_CDS_1317 | -
citrate hydro-lyase | Citrate <=> H2O + cis-Aconitate | cytosol | 4.2.1.3, 4.2.1.4 | unknown gene and AB141P03_CDS_1158 | -
isocitrate hydro-lyase | Isocitrate <=> H2O + cis-Aconitate | cytosol | 4.2.1.3 | unknown gene and AB141P03_CDS_1158 | -
(S)-Malate hydro-lyase | L-Malate <=> H2O + Fumarate | cytosol | 4.2.1.2 | AB141P03_CDS_750 | -
Succinate:CoA ligase (ADP-forming) | ATP + CoA + Succinate <=> ADP + Phosphate + Succinyl-CoA | cytosol | 6.2.1.5 | AB141P03_CDS_1103 and AB141P03_CDS_1104 | -

Genes: AB141P03_CDS_1109, AB141P03_CDS_1108, AB141P03_CDS_1158, AB141P03_CDS_750, AB141P03_CDS_700, AB141P03_CDS_1317, AB141P03_CDS_1103, AB141P03_CDS_1104